One subsystem of 486698.10 (emmamglass/ProbioticsAndWomensHealth), a genome-scale metabolic model of Mycobacterium riyadhense: 5 reactions and 7 genes.
The model file names no subsystems; reactions are grouped by the subsystem or pathway that their identifiers have in BiGG, VMH, KEGG or MetaCyc, so a group may be only a fragment of its pathway.
Gene identifiers with a prefix, such as mfj:MFLOJ_57020, appear to be sequence matches in KEGG and can belong to other species.

1. (+)-trans-carveol: NAD+ oxidoreductase, EC 1.1.1.275
   (+)-trans-Carveol + NAD <-> Carvol + NADH + H+  (cytosol)
   Genes: mfj:MFLOJ_57020 or mmi:MMAR_4754 or hea:HL652_05835 or fre:Franean1_4489

2. Carveol Dehydrogenase, EC 1.1.1.243
   (-)-trans-Carveol + NADP <-> NADPH + H+ + Carvol  (cytosol)
   Genes: rop:ROP_46670

3. (+)-linalool,NADH:oxygen oxidoreductase (8-hydroxylating), EC 1.14.13.151
   (+)-Linalool + NADH + O2 + H+ -> (E)-3,7-Dimethylocta-1,6-diene-3,8-diol + H2O + NAD  (cytosol)
   Genes: sur:STAUR_6105 or pla:Plav_0029

4. 8-hydroxylinalool,NADH:oxygen 8-oxidoreductase, EC 1.14.13.-, 1.14.13.151
   NADH + O2 + H+ + (E)-3,7-Dimethylocta-1,6-diene-3,8-diol -> (2E)-6-hydroxy-2,6-dimethylocta-2,7-dienal + 2 H2O + NAD  (cytosol)
   Genes: sur:STAUR_6105 or pla:Plav_0029

5. (-)-linalool,NADH:oxygen oxidoreductase (8-hydroxylating), EC 1.14.13.151
   (-)-3,7-dimethyl-1,6-octadien-3-ol + NADH + O2 + H+ -> H2O + NAD + (E)-3,7-Dimethylocta-1,6-diene-3,8-diol  (cytosol)
   Genes: sur:STAUR_6105 or pla:Plav_0029

Subsystem: Monoterpenoid biosynthesis